Transport in Saccharomyces cerevisiae S288C (part 24 of 50)
Subsystem of modelSCE_Humantransferin (edkerk/pcSecYeastSpecies), a genome-scale metabolic model of Saccharomyces cerevisiae S288C. It holds 9745 reactions and 290 genes.
The model file names no subsystems; reactions are grouped by the subsystem or pathway that their identifiers have in BiGG, VMH, KEGG or MetaCyc, so a group may be only a fragment of its pathway.

reaction | equation | compartment | EC | gene rule | PMID
YGL022W_GLER_COPI_formation_sec_Arf1p_Gea1p_Gea2p_Rer1p_Erd2p_Cop1p_Sec26p_Sec27p_Sec21p_Ret2p_Sec28p_Ret3p_complex: YGL022W M8 GNG G4 mature GLER COPI formation Arf1p Gea1p Gea2p Rer1p Erd2p Cop1p Sec26p Sec27p Sec21p Ret2p Sec28p Ret3p | 2 H2O [cytoplasm] + 2 GTP [cytoplasm] + YGL022W_M8_GNG_G4_mature [Golgi] => 2 H+ [cytoplasm] + 2 phosphate [cytoplasm] + 2 GDP [cytoplasm] + YGL022W_M8_GNG_G4_mature_COPI_G1 [cytoplasm] | several | - | - | -
YGL022W_GLER_COPI_uncoating_and_fission_sec_Rer1p_Ret2p_Cop1p_Sec27p_Sec21p_Bet1p_complex: YGL022W M8 GNG G4 mature GLER COPI uncoating and fission Rer1p Ret2p Cop1p Sec27p Sec21p Bet1p | YGL022W_M8_GNG_G4_mature_COPI_G1 [cytoplasm] => YGL022W_mature [endoplasmic reticulum] | several | - | - | -
YGL026C_importing_n: Importing YGL026C into n | YGL026C_peptide [cytoplasm] => YGL026C_peptide [nucleus] | several | - | - | -
YGL026C_subunit_export_n: export YGL026C subunit from n | YGL026C_subunit [nucleus] => YGL026C_subunit [cytoplasm] | several | - | - | -
YGL027C_co_translation_TC_sec_SPC_complex: YGL027C Signal peptidase | H2O [cytoplasm] + YGL027C_translocate_3 [cytoplasm] => YGL027C [endoplasmic reticulum] + YGL027C_sp [endoplasmic reticulum] | several | - | - | -
YGL027C_export_sp_to_c: YGL027C_export sp to cytosol | YGL027C_sp [endoplasmic reticulum] => YGL027C_sp [cytoplasm] | several | - | - | -
YGL027C_ERADM_sec_Sbh1p_Sss1p_Ssh1p_Cdc48p_Ubx2p_Ufd1p_Npl4p_complex: YGL027C M9 ERADM sec Sbh1p Sss1p Ssh1p Cdc48p Ubx2p Ufd1p Npl4p complex | 8 Ubiquitin_for_Transfer [cytoplasm] + YGL027C_M9_misf_G5 [endoplasmic reticulum] => 8 Ubiquitin [cytoplasm] + YGL027C_M9_misf_G6 [cytoplasm] | several | - | - | -
YGL027C_ERAD7A_sec_Dsk2p_Rad23p_Png1p_Uba1p_complex: YGL027C M9 ERAD sec Dsk2p Rad23p Png1p Uba1p complex | YGL027C_M9_misf_G6 [cytoplasm] => 8 N-acetyl-alpha-D-glucosamine 1-phosphate [cytoplasm] + 28 D-mannose [endoplasmic reticulum] + YGL027C_misfolding [cytoplasm] | several | - | - | -
YGL027C_COPII_ERGL_sec_Sec13p_Sec31p_Sec16p_Sed4p_Sec5p_Sec17p_complex: YGL027C_M8_COPII_common_ERGLA_Sec12p_Sar1p_Sec23p_Sec24p_Erv29p COPII formation | YGL027C_M8_COP_coated [endoplasmic reticulum] => YGL027C_M8_COP_coated [cytoplasm] | several | - | - | -
YGL027C_COPII_ERGL_sec_Ypt1p_Uso1p_bug1p_Bet3p_Bet5p_Trs20p_Trs23p_Trs31p_Trs33p_complex: YGL027C_M8_COPII_common_ERGLA_Ypt1p_Uso1p_bug1p_Bet3p_Bet5p_Trs20p_Trs23p_Trs31p_Trs33p COPII fusion | H2O [cytoplasm] + GTP [cytoplasm] + YGL027C_M8_COP_coated [cytoplasm] => H+ [cytoplasm] + phosphate [cytoplasm] + GDP [cytoplasm] + YGL027C_M8 [Golgi] | several | - | - | -
YGL027C_GLER_COPI_formation_sec_Arf1p_Gea1p_Gea2p_Rer1p_Erd2p_Cop1p_Sec26p_Sec27p_Sec21p_Ret2p_Sec28p_Ret3p_complex: YGL027C M8 GNG G4 mature GLER COPI formation Arf1p Gea1p Gea2p Rer1p Erd2p Cop1p Sec26p Sec27p Sec21p Ret2p Sec28p Ret3p | 2 H2O [cytoplasm] + 2 GTP [cytoplasm] + YGL027C_M8_GNG_G4_mature [Golgi] => 2 H+ [cytoplasm] + 2 phosphate [cytoplasm] + 2 GDP [cytoplasm] + YGL027C_M8_GNG_G4_mature_COPI_G1 [cytoplasm] | several | - | - | -
YGL027C_GLER_COPI_uncoating_and_fission_sec_Rer1p_Ret2p_Cop1p_Sec27p_Sec21p_Bet1p_complex: YGL027C M8 GNG G4 mature GLER COPI uncoating and fission Rer1p Ret2p Cop1p Sec27p Sec21p Bet1p | YGL027C_M8_GNG_G4_mature_COPI_G1 [cytoplasm] => YGL027C_mature [endoplasmic reticulum] | several | - | - | -
YGL027C_GLER3_Final_demand: YGL027C_M8_GNG_G4_mature_GLER3_final demand | YGL027C_mature [endoplasmic reticulum] => YGL027C_folding [endoplasmic reticulum membrane] | several | - | - | -
r_4241_fwd_complex_formation | YGL027C_folding [endoplasmic reticulum membrane] => r_4241_fwd_complex [cytoplasm] | several | - | - | -
r_4241_rvs_complex_formation | YGL027C_folding [endoplasmic reticulum membrane] => r_4241_rvs_complex [cytoplasm] | several | - | - | -
YGL038C_co_translation_TC_sec_SPC_complex: YGL038C Signal peptidase | H2O [cytoplasm] + YGL038C_translocate_3 [cytoplasm] => YGL038C [endoplasmic reticulum] + YGL038C_sp [endoplasmic reticulum] | several | - | - | -
YGL038C_export_sp_to_c: YGL038C_export sp to cytosol | YGL038C_sp [endoplasmic reticulum] => YGL038C_sp [cytoplasm] | several | - | - | -
YGL038C_ERADM_sec_Sbh1p_Sss1p_Ssh1p_Cdc48p_Ubx2p_Ufd1p_Npl4p_complex: YGL038C M9 ERADM sec Sbh1p Sss1p Ssh1p Cdc48p Ubx2p Ufd1p Npl4p complex | 8 Ubiquitin_for_Transfer [cytoplasm] + YGL038C_M9_misf_G5 [endoplasmic reticulum] => 8 Ubiquitin [cytoplasm] + YGL038C_M9_misf_G6 [cytoplasm] | several | - | - | -
YGL038C_ERAD7A_sec_Dsk2p_Rad23p_Png1p_Uba1p_complex: YGL038C M9 ERAD sec Dsk2p Rad23p Png1p Uba1p complex | YGL038C_M9_misf_G6 [cytoplasm] => 8 N-acetyl-alpha-D-glucosamine 1-phosphate [cytoplasm] + 28 D-mannose [endoplasmic reticulum] + YGL038C_misfolding [cytoplasm] | several | - | - | -
YGL038C_COPII_ERGL_sec_Sec13p_Sec31p_Sec16p_Sed4p_Sec5p_Sec17p_complex: YGL038C_M8_COPII_common_ERGLA_Sec12p_Sar1p_Sec23p_Sec24p_Erv29p COPII formation | YGL038C_M8_COP_coated [endoplasmic reticulum] => YGL038C_M8_COP_coated [cytoplasm] | several | - | - | -
YGL038C_COPII_ERGL_sec_Ypt1p_Uso1p_bug1p_Bet3p_Bet5p_Trs20p_Trs23p_Trs31p_Trs33p_complex: YGL038C_M8_COPII_common_ERGLA_Ypt1p_Uso1p_bug1p_Bet3p_Bet5p_Trs20p_Trs23p_Trs31p_Trs33p COPII fusion | H2O [cytoplasm] + GTP [cytoplasm] + YGL038C_M8_COP_coated [cytoplasm] => H+ [cytoplasm] + phosphate [cytoplasm] + GDP [cytoplasm] + YGL038C_M8 [Golgi] | several | - | - | -
YGL038C_GLER_COPI_formation_sec_Arf1p_Gea1p_Gea2p_Rer1p_Erd2p_Cop1p_Sec26p_Sec27p_Sec21p_Ret2p_Sec28p_Ret3p_complex: YGL038C M8 GNG G4 mature GLER COPI formation Arf1p Gea1p Gea2p Rer1p Erd2p Cop1p Sec26p Sec27p Sec21p Ret2p Sec28p Ret3p | 2 H2O [cytoplasm] + 2 GTP [cytoplasm] + YGL038C_M8_GNG_G4_mature [Golgi] => 2 H+ [cytoplasm] + 2 phosphate [cytoplasm] + 2 GDP [cytoplasm] + YGL038C_M8_GNG_G4_mature_COPI_G1 [cytoplasm] | several | - | - | -
YGL038C_GLER_COPI_uncoating_and_fission_sec_Rer1p_Ret2p_Cop1p_Sec27p_Sec21p_Bet1p_complex: YGL038C M8 GNG G4 mature GLER COPI uncoating and fission Rer1p Ret2p Cop1p Sec27p Sec21p Bet1p | YGL038C_M8_GNG_G4_mature_COPI_G1 [cytoplasm] => YGL038C_mature [endoplasmic reticulum] | several | - | - | -
YGL038C_GLER3_Final_demand: YGL038C_M8_GNG_G4_mature_GLER3_final demand | YGL038C_mature [endoplasmic reticulum] => YGL038C_folding [endoplasmic reticulum membrane] | several | - | - | -
r_4242_fwd_complex_formation | YGL038C_folding [endoplasmic reticulum membrane] => r_4242_fwd_complex [cytoplasm] | several | - | - | -
r_4242_rvs_complex_formation | YGL038C_folding [endoplasmic reticulum membrane] => r_4242_rvs_complex [cytoplasm] | several | - | - | -
sec_Och1p_complex_formation | YGL038C_folding [endoplasmic reticulum membrane] => sec_Och1p_complex [Golgi] | several | - | - | -
YGL040C_importing_n: Importing YGL040C into n | YGL040C_peptide [cytoplasm] => YGL040C_peptide [nucleus] | several | - | - | -
YGL040C_subunit_export_n: export YGL040C subunit from n | YGL040C_subunit [nucleus] => YGL040C_subunit [cytoplasm] | several | - | - | -
YGL047W_Post_translation_PSTA_sec_BIP_NEFS_complex | 5 H2O [cytoplasm] + 5 ATP [cytoplasm] + YGL047W_translocate_3 [cytoplasm] => 5 H+ [cytoplasm] + 5 phosphate [cytoplasm] + 5 ADP [cytoplasm] + YGL047W [endoplasmic reticulum] | several | - | - | -
YGL047W_ERADL_sec_Sbh1p_Sss1p_Ssh1p_Cdc48p_Ubx2p_Ufd1p_Npl4p_complex: YGL047W_Survaliancecplx formation of misfoled protein_Yos9p_Hrd1p_Hrd3p | 8 Ubiquitin_for_Transfer [cytoplasm] + YGL047W_misf_G5 [endoplasmic reticulum] => 8 Ubiquitin [cytoplasm] + YGL047W_misf_G6 [cytoplasm] | several | - | - | -
YGL047W_COPII_ERGL_sec_Sec13p_Sec31p_Sec16p_Sed4p_Sec5p_Sec17p_complex: YGL047W_COPII_common_ERGLA_Sec12p_Sar1p_Sec23p_Sec24p_Erv29p COPII formation | YGL047W_COP_coated [endoplasmic reticulum] => YGL047W_COP_coated [cytoplasm] | several | - | - | -
YGL047W_COPII_ERGL_sec_Ypt1p_Uso1p_bug1p_Bet3p_Bet5p_Trs20p_Trs23p_Trs31p_Trs33p_complex: YGL047W_COPII_common_ERGLA_Ypt1p_Uso1p_bug1p_Bet3p_Bet5p_Trs20p_Trs23p_Trs31p_Trs33p COPII fusion | H2O [cytoplasm] + GTP [cytoplasm] + YGL047W_COP_coated [cytoplasm] => H+ [cytoplasm] + phosphate [cytoplasm] + GDP [cytoplasm] + YGL047W [Golgi] | several | - | - | -
YGL047W_GLER_COPI_formation_sec_Arf1p_Gea1p_Gea2p_Rer1p_Erd2p_Cop1p_Sec26p_Sec27p_Sec21p_Ret2p_Sec28p_Ret3p_complex: YGL047W mature GLER COPI formation Arf1p Gea1p Gea2p Rer1p Erd2p Cop1p Sec26p Sec27p Sec21p Ret2p Sec28p Ret3p | 2 H2O [cytoplasm] + 2 GTP [cytoplasm] + YGL047W_mature [Golgi] => 2 H+ [cytoplasm] + 2 phosphate [cytoplasm] + 2 GDP [cytoplasm] + YGL047W_mature_COPI_G1 [cytoplasm] | several | - | - | -
YGL047W_GLER_COPI_uncoating_and_fission_sec_Rer1p_Ret2p_Cop1p_Sec27p_Sec21p_Bet1p_complex: YGL047W mature GLER COPI uncoating and fission Rer1p Ret2p Cop1p Sec27p Sec21p Bet1p | YGL047W_mature_COPI_G1 [cytoplasm] => YGL047W_mature [endoplasmic reticulum] | several | - | - | -
YGL055W_Post_translation_PSTA_sec_BIP_NEFS_complex | 13 H2O [cytoplasm] + 13 ATP [cytoplasm] + YGL055W_translocate_3 [cytoplasm] => 13 H+ [cytoplasm] + 13 phosphate [cytoplasm] + 13 ADP [cytoplasm] + YGL055W [endoplasmic reticulum] | several | - | - | -
YGL055W_ERADM_sec_Sbh1p_Sss1p_Ssh1p_Cdc48p_Ubx2p_Ufd1p_Npl4p_complex | 8 Ubiquitin_for_Transfer [cytoplasm] + YGL055W_misf_G5 [endoplasmic reticulum] => 8 Ubiquitin [cytoplasm] + YGL055W_misf_G6 [cytoplasm] | several | - | - | -
YGL055W_COPII_ERGL_sec_Sec13p_Sec31p_Sec16p_Sed4p_Sec5p_Sec17p_complex: YGL055W_COPII_common_ERGLA_Sec12p_Sar1p_Sec23p_Sec24p_Erv29p COPII formation | YGL055W_COP_coated [endoplasmic reticulum] => YGL055W_COP_coated [cytoplasm] | several | - | - | -
YGL055W_COPII_ERGL_sec_Ypt1p_Uso1p_bug1p_Bet3p_Bet5p_Trs20p_Trs23p_Trs31p_Trs33p_complex: YGL055W_COPII_common_ERGLA_Ypt1p_Uso1p_bug1p_Bet3p_Bet5p_Trs20p_Trs23p_Trs31p_Trs33p COPII fusion | H2O [cytoplasm] + GTP [cytoplasm] + YGL055W_COP_coated [cytoplasm] => H+ [cytoplasm] + phosphate [cytoplasm] + GDP [cytoplasm] + YGL055W [Golgi] | several | - | - | -
YGL055W_GLER_COPI_formation_sec_Arf1p_Gea1p_Gea2p_Rer1p_Erd2p_Cop1p_Sec26p_Sec27p_Sec21p_Ret2p_Sec28p_Ret3p_complex: YGL055W mature GLER COPI formation Arf1p Gea1p Gea2p Rer1p Erd2p Cop1p Sec26p Sec27p Sec21p Ret2p Sec28p Ret3p | 2 H2O [cytoplasm] + 2 GTP [cytoplasm] + YGL055W_mature [Golgi] => 2 H+ [cytoplasm] + 2 phosphate [cytoplasm] + 2 GDP [cytoplasm] + YGL055W_mature_COPI_G1 [cytoplasm] | several | - | - | -
YGL055W_GLER_COPI_uncoating_and_fission_sec_Rer1p_Ret2p_Cop1p_Sec27p_Sec21p_Bet1p_complex: YGL055W mature GLER COPI uncoating and fission Rer1p Ret2p Cop1p Sec27p Sec21p Bet1p | YGL055W_mature_COPI_G1 [cytoplasm] => YGL055W_mature [endoplasmic reticulum] | several | - | - | -
YGL055W_GLER3_Final_demand: YGL055W_mature_GLER3_final demand | YGL055W_mature [endoplasmic reticulum] => YGL055W_folding [endoplasmic reticulum membrane] | several | - | - | -
r_2182_complex_formation | YGL055W_folding [endoplasmic reticulum membrane] => r_2182_complex [cytoplasm] | several | - | - | -
r_2183_complex_formation | YGL055W_folding [endoplasmic reticulum membrane] => r_2183_complex [cytoplasm] | several | - | - | -
YGL063W_importing_m: Importing YGL063W into m | YGL063W_peptide [cytoplasm] => YGL063W_peptide [mitochondrion] | several | - | - | -
YGL063W_subunit_export_m: export YGL063W subunit from m | YGL063W_subunit [mitochondrion] => YGL063W_subunit [cytoplasm] | several | - | - | -
YGL065C_Post_translation_PSTA_sec_BIP_NEFS_complex | 13 H2O [cytoplasm] + 13 ATP [cytoplasm] + YGL065C_translocate_3 [cytoplasm] => 13 H+ [cytoplasm] + 13 phosphate [cytoplasm] + 13 ADP [cytoplasm] + YGL065C [endoplasmic reticulum] | several | - | - | -
YGL065C_ERADM_sec_Sbh1p_Sss1p_Ssh1p_Cdc48p_Ubx2p_Ufd1p_Npl4p_complex: YGL065C M9 ERADM sec Sbh1p Sss1p Ssh1p Cdc48p Ubx2p Ufd1p Npl4p complex | 8 Ubiquitin_for_Transfer [cytoplasm] + YGL065C_M9_misf_G5 [endoplasmic reticulum] => 8 Ubiquitin [cytoplasm] + YGL065C_M9_misf_G6 [cytoplasm] | several | - | - | -
YGL065C_ERAD7A_sec_Dsk2p_Rad23p_Png1p_Uba1p_complex: YGL065C M9 ERAD sec Dsk2p Rad23p Png1p Uba1p complex | YGL065C_M9_misf_G6 [cytoplasm] => 8 N-acetyl-alpha-D-glucosamine 1-phosphate [cytoplasm] + 28 D-mannose [endoplasmic reticulum] + YGL065C_misfolding [cytoplasm] | several | - | - | -
YGL065C_COPII_ERGL_sec_Sec13p_Sec31p_Sec16p_Sed4p_Sec5p_Sec17p_complex: YGL065C_M8_COPII_common_ERGLA_Sec12p_Sar1p_Sec23p_Sec24p_Erv29p COPII formation | YGL065C_M8_COP_coated [endoplasmic reticulum] => YGL065C_M8_COP_coated [cytoplasm] | several | - | - | -
YGL065C_COPII_ERGL_sec_Ypt1p_Uso1p_bug1p_Bet3p_Bet5p_Trs20p_Trs23p_Trs31p_Trs33p_complex: YGL065C_M8_COPII_common_ERGLA_Ypt1p_Uso1p_bug1p_Bet3p_Bet5p_Trs20p_Trs23p_Trs31p_Trs33p COPII fusion | H2O [cytoplasm] + GTP [cytoplasm] + YGL065C_M8_COP_coated [cytoplasm] => H+ [cytoplasm] + phosphate [cytoplasm] + GDP [cytoplasm] + YGL065C_M8 [Golgi] | several | - | - | -
YGL065C_GLER_COPI_formation_sec_Arf1p_Gea1p_Gea2p_Rer1p_Erd2p_Cop1p_Sec26p_Sec27p_Sec21p_Ret2p_Sec28p_Ret3p_complex: YGL065C M8 GNG G4 mature GLER COPI formation Arf1p Gea1p Gea2p Rer1p Erd2p Cop1p Sec26p Sec27p Sec21p Ret2p Sec28p Ret3p | 2 H2O [cytoplasm] + 2 GTP [cytoplasm] + YGL065C_M8_GNG_G4_mature [Golgi] => 2 H+ [cytoplasm] + 2 phosphate [cytoplasm] + 2 GDP [cytoplasm] + YGL065C_M8_GNG_G4_mature_COPI_G1 [cytoplasm] | several | - | - | -
YGL065C_GLER_COPI_uncoating_and_fission_sec_Rer1p_Ret2p_Cop1p_Sec27p_Sec21p_Bet1p_complex: YGL065C M8 GNG G4 mature GLER COPI uncoating and fission Rer1p Ret2p Cop1p Sec27p Sec21p Bet1p | YGL065C_M8_GNG_G4_mature_COPI_G1 [cytoplasm] => YGL065C_mature [endoplasmic reticulum] | several | - | - | -
YGL065C_GLER3_Final_demand: YGL065C_M8_GNG_G4_mature_GLER3_final demand | YGL065C_mature [endoplasmic reticulum] => YGL065C_folding [endoplasmic reticulum membrane] | several | - | - | -
r_4243_fwd_complex_formation | YGL065C_folding [endoplasmic reticulum membrane] => r_4243_fwd_complex [cytoplasm] | several | - | - | -
r_4243_rvs_complex_formation | YGL065C_folding [endoplasmic reticulum membrane] => r_4243_rvs_complex [cytoplasm] | several | - | - | -
r_4244_fwd_complex_formation | YGL065C_folding [endoplasmic reticulum membrane] => r_4244_fwd_complex [cytoplasm] | several | - | - | -
r_4244_rvs_complex_formation | YGL065C_folding [endoplasmic reticulum membrane] => r_4244_rvs_complex [cytoplasm] | several | - | - | -
r_4676_complex_formation | YGL065C_folding [endoplasmic reticulum membrane] => r_4676_complex [cytoplasm] | several | - | - | -
r_4677_complex_formation | YGL065C_folding [endoplasmic reticulum membrane] => r_4677_complex [cytoplasm] | several | - | - | -
YGL077C_Post_translation_PSTA_sec_BIP_NEFS_complex | 14 H2O [cytoplasm] + 14 ATP [cytoplasm] + YGL077C_translocate_3 [cytoplasm] => 14 H+ [cytoplasm] + 14 phosphate [cytoplasm] + 14 ADP [cytoplasm] + YGL077C [endoplasmic reticulum] | several | - | - | -
YGL077C_ERADL_sec_Sbh1p_Sss1p_Ssh1p_Cdc48p_Ubx2p_Ufd1p_Npl4p_complex: YGL077C_M9_Survaliancecplx formation of misfoled protein_Yos9p_Hrd1p_Hrd3p | 8 Ubiquitin_for_Transfer [cytoplasm] + YGL077C_M9_misf_G5 [endoplasmic reticulum] => 8 Ubiquitin [cytoplasm] + YGL077C_M9_misf_G6 [cytoplasm] | several | - | - | -
YGL077C_ERAD7A_sec_Dsk2p_Rad23p_Png1p_Uba1p_complex: YGL077C M9 ERAD sec Dsk2p Rad23p Png1p Uba1p complex | YGL077C_M9_misf_G6 [cytoplasm] => 8 N-acetyl-alpha-D-glucosamine 1-phosphate [cytoplasm] + 28 D-mannose [endoplasmic reticulum] + YGL077C_misfolding [cytoplasm] | several | - | - | -
YGL077C_COPII_ERGL_sec_Sec13p_Sec31p_Sec16p_Sed4p_Sec5p_Sec17p_complex: YGL077C_M8_COPII_common_ERGLA_Sec12p_Sar1p_Sec23p_Sec24p_Erv29p COPII formation | YGL077C_M8_COP_coated [endoplasmic reticulum] => YGL077C_M8_COP_coated [cytoplasm] | several | - | - | -
YGL077C_COPII_ERGL_sec_Ypt1p_Uso1p_bug1p_Bet3p_Bet5p_Trs20p_Trs23p_Trs31p_Trs33p_complex: YGL077C_M8_COPII_common_ERGLA_Ypt1p_Uso1p_bug1p_Bet3p_Bet5p_Trs20p_Trs23p_Trs31p_Trs33p COPII fusion | H2O [cytoplasm] + GTP [cytoplasm] + YGL077C_M8_COP_coated [cytoplasm] => H+ [cytoplasm] + phosphate [cytoplasm] + GDP [cytoplasm] + YGL077C_M8 [Golgi] | several | - | - | -
YGL077C_LDSV_sec_Arf1p_Sec3p_Sec5p_Sec6p_Sec8p_Sec10p_Sec15p_Exo70p_Exo84p_Sec4p_Chc1p_Clc1p_complex: YGL077C M8 GNG G4 mature LDSV Arf1p Sec3p Sec5p Sec6p Sec8p Sec10p Sec15p Exo70p Exo84p Sec4p Chc1p Clc1p | H2O [cytoplasm] + GTP [cytoplasm] + YGL077C_M8_GNG_G4_mature [Golgi] => H+ [cytoplasm] + phosphate [cytoplasm] + GDP [cytoplasm] + YGL077C_folding [cell envelope] | several | - | - | -
r_1125_complex_formation | YGL077C_folding [cell envelope] => r_1125_complex [cytoplasm] | several | - | - | -
r_1149_fwd_complex_formation | YGL077C_folding [cell envelope] => r_1149_fwd_complex [cytoplasm] | several | - | - | -
r_1149_rvs_complex_formation | YGL077C_folding [cell envelope] => r_1149_rvs_complex [cytoplasm] | several | - | - | -
r_1684_1_fwd_complex_formation | YGL077C_folding [cell envelope] => r_1684_1_fwd_complex [cytoplasm] | several | - | - | -
r_1684_1_rvs_complex_formation | YGL077C_folding [cell envelope] => r_1684_1_rvs_complex [cytoplasm] | several | - | - | -
YGL080W_importing_m: Importing YGL080W into m | YGL080W_peptide [cytoplasm] => YGL080W_peptide [mitochondrion] | several | - | - | -
YGL080W_subunit_export_m: export YGL080W subunit from m | YGL080W_subunit [mitochondrion] => YGL080W_subunit [cytoplasm] | several | - | - | -
YGL084C_Post_translation_PSTA_sec_BIP_NEFS_complex | 14 H2O [cytoplasm] + 14 ATP [cytoplasm] + YGL084C_translocate_3 [cytoplasm] => 14 H+ [cytoplasm] + 14 phosphate [cytoplasm] + 14 ADP [cytoplasm] + YGL084C [endoplasmic reticulum] | several | - | - | -
YGL084C_ERADM_sec_Sbh1p_Sss1p_Ssh1p_Cdc48p_Ubx2p_Ufd1p_Npl4p_complex | 8 Ubiquitin_for_Transfer [cytoplasm] + YGL084C_misf_G5 [endoplasmic reticulum] => 8 Ubiquitin [cytoplasm] + YGL084C_misf_G6 [cytoplasm] | several | - | - | -
YGL084C_COPII_ERGL_sec_Sec13p_Sec31p_Sec16p_Sed4p_Sec5p_Sec17p_complex: YGL084C_COPII_common_ERGLA_Sec12p_Sar1p_Sec23p_Sec24p_Erv29p COPII formation | YGL084C_COP_coated [endoplasmic reticulum] => YGL084C_COP_coated [cytoplasm] | several | - | - | -
YGL084C_COPII_ERGL_sec_Ypt1p_Uso1p_bug1p_Bet3p_Bet5p_Trs20p_Trs23p_Trs31p_Trs33p_complex: YGL084C_COPII_common_ERGLA_Ypt1p_Uso1p_bug1p_Bet3p_Bet5p_Trs20p_Trs23p_Trs31p_Trs33p COPII fusion | H2O [cytoplasm] + GTP [cytoplasm] + YGL084C_COP_coated [cytoplasm] => H+ [cytoplasm] + phosphate [cytoplasm] + GDP [cytoplasm] + YGL084C [Golgi] | several | - | - | -
YGL084C_GLER_COPI_formation_sec_Arf1p_Gea1p_Gea2p_Rer1p_Erd2p_Cop1p_Sec26p_Sec27p_Sec21p_Ret2p_Sec28p_Ret3p_complex: YGL084C mature GLER COPI formation Arf1p Gea1p Gea2p Rer1p Erd2p Cop1p Sec26p Sec27p Sec21p Ret2p Sec28p Ret3p | 2 H2O [cytoplasm] + 2 GTP [cytoplasm] + YGL084C_mature [Golgi] => 2 H+ [cytoplasm] + 2 phosphate [cytoplasm] + 2 GDP [cytoplasm] + YGL084C_mature_COPI_G1 [cytoplasm] | several | - | - | -
YGL084C_GLER_COPI_uncoating_and_fission_sec_Rer1p_Ret2p_Cop1p_Sec27p_Sec21p_Bet1p_complex: YGL084C mature GLER COPI uncoating and fission Rer1p Ret2p Cop1p Sec27p Sec21p Bet1p | YGL084C_mature_COPI_G1 [cytoplasm] => YGL084C_mature [endoplasmic reticulum] | several | - | - | -
YGL084C_GLER3_Final_demand: YGL084C_mature_GLER3_final demand | YGL084C_mature [endoplasmic reticulum] => YGL084C_folding [endoplasmic reticulum membrane] | several | - | - | -
r_1171_2_complex_formation | YGL084C_folding [endoplasmic reticulum membrane] => r_1171_2_complex [cytoplasm] | several | - | - | -
YGL104C_importing_m: Importing YGL104C into m | YGL104C_peptide [cytoplasm] => YGL104C_peptide [mitochondrion] | several | - | - | -
YGL104C_subunit_export_m: export YGL104C subunit from m | YGL104C_subunit [mitochondrion] => YGL104C_subunit [cytoplasm] | several | - | - | -
YGL119W_importing_m: Importing YGL119W into m | YGL119W_peptide [cytoplasm] => YGL119W_peptide [mitochondrion] | several | - | - | -
YGL119W_subunit_export_m: export YGL119W subunit from m | YGL119W_subunit [mitochondrion] => YGL119W_subunit [cytoplasm] | several | - | - | -
YGL125W_importing_m: Importing YGL125W into m | YGL125W_peptide [cytoplasm] => YGL125W_peptide [mitochondrion] | several | - | - | -
YGL125W_subunit_export_m: export YGL125W subunit from m | YGL125W_subunit [mitochondrion] => YGL125W_subunit [cytoplasm] | several | - | - | -
YGL142C_co_translation_TC_sec_SPC_complex: YGL142C Signal peptidase | H2O [cytoplasm] + YGL142C_translocate_3 [cytoplasm] => YGL142C [endoplasmic reticulum] + YGL142C_sp [endoplasmic reticulum] | several | - | - | -
YGL142C_export_sp_to_c: YGL142C_export sp to cytosol | YGL142C_sp [endoplasmic reticulum] => YGL142C_sp [cytoplasm] | several | - | - | -
YGL142C_GPIRII_sec_Bst1p_complex: YGL142C_GPI_removes the acyl chain from the inositol_Bst1p | YGL142C_GPI_G1 [endoplasmic reticulum] => palmitate [endoplasmic reticulum membrane] + YGL142C_GPI_G2 [endoplasmic reticulum] | several | - | - | -
YGL142C_ERADM_sec_Sbh1p_Sss1p_Ssh1p_Cdc48p_Ubx2p_Ufd1p_Npl4p_complex: YGL142C GPI G6 ERADM sec Sbh1p Sss1p Ssh1p Cdc48p Ubx2p Ufd1p Npl4p complex | 8 Ubiquitin_for_Transfer [cytoplasm] + YGL142C_GPI_G6_misf_G5 [endoplasmic reticulum] => 8 Ubiquitin [cytoplasm] + YGL142C_GPI_G6_misf_G6 [cytoplasm] | several | - | - | -
YGL142C_COPII_ERGL_sec_Sec13p_Sec31p_Sec16p_Sed4p_Sec5p_Sec17p_complex: YGL142C_GPI_G6_COPII_GPI_ERGLB_Sec13p_Sec31p_Sec16p_Sed4p_Sec5p_Sec17p COPII formation | YGL142C_GPI_G6_GPI_G1_COP [endoplasmic reticulum] => YGL142C_GPI_G6_GPI_G2_COP [cytoplasm] | several | - | - | -
YGL142C_COPII_ERGL_sec_Ypt1p_Uso1p_bug1p_Bet3p_Bet5p_Trs20p_Trs23p_Trs31p_Trs33p_complex: YGL142C_GPI_G6_COPII_GPI_ERGLB_Ypt1p_Uso1p_bug1p_Bet3p_Bet5p_Trs20p_Trs23p_Trs31p_Trs33p COPII fusion | H2O [cytoplasm] + GTP [cytoplasm] + YGL142C_GPI_G6_GPI_G2_COP [cytoplasm] => H+ [cytoplasm] + phosphate [cytoplasm] + GDP [cytoplasm] + YGL142C_GPI_G6 [Golgi] | several | - | - | -
YGL142C_GLER_COPI_formation_sec_Arf1p_Gea1p_Gea2p_Rer1p_Erd2p_Cop1p_Sec26p_Sec27p_Sec21p_Ret2p_Sec28p_Ret3p_complex: YGL142C GPI G6 mature GLER COPI formation Arf1p Gea1p Gea2p Rer1p Erd2p Cop1p Sec26p Sec27p Sec21p Ret2p Sec28p Ret3p | 2 H2O [cytoplasm] + 2 GTP [cytoplasm] + YGL142C_GPI_G6_mature [Golgi] => 2 H+ [cytoplasm] + 2 phosphate [cytoplasm] + 2 GDP [cytoplasm] + YGL142C_GPI_G6_mature_COPI_G1 [cytoplasm] | several | - | - | -
YGL142C_GLER_COPI_uncoating_and_fission_sec_Rer1p_Ret2p_Cop1p_Sec27p_Sec21p_Bet1p_complex: YGL142C GPI G6 mature GLER COPI uncoating and fission Rer1p Ret2p Cop1p Sec27p Sec21p Bet1p | YGL142C_GPI_G6_mature_COPI_G1 [cytoplasm] => YGL142C_mature [endoplasmic reticulum] | several | - | - | -
YGL142C_GLER3_Final_demand: YGL142C_GPI_G6_mature_GLER3_final demand | YGL142C_mature [endoplasmic reticulum] => YGL142C_folding [endoplasmic reticulum membrane] | several | - | - | -
r_0522_fwd_complex_formation | YGL142C_folding [endoplasmic reticulum membrane] => r_0522_fwd_complex [cytoplasm] | several | - | - | -
r_0522_rvs_complex_formation | YGL142C_folding [endoplasmic reticulum membrane] => r_0522_rvs_complex [cytoplasm] | several | - | - | -
r_4707_complex_formation | YGL142C_folding [endoplasmic reticulum membrane] => r_4707_complex [cytoplasm] | several | - | - | -
YGL156W_Post_translation_PSTA_sec_BIP_NEFS_complex | 27 H2O [cytoplasm] + 27 ATP [cytoplasm] + YGL156W_translocate_3 [cytoplasm] => 27 H+ [cytoplasm] + 27 phosphate [cytoplasm] + 27 ADP [cytoplasm] + YGL156W [endoplasmic reticulum] | several | - | - | -
YGL156W_ERADL_sec_Sbh1p_Sss1p_Ssh1p_Cdc48p_Ubx2p_Ufd1p_Npl4p_complex: YGL156W_Survaliancecplx formation of misfoled protein_Yos9p_Hrd1p_Hrd3p | 8 Ubiquitin_for_Transfer [cytoplasm] + YGL156W_misf_G5 [endoplasmic reticulum] => 8 Ubiquitin [cytoplasm] + YGL156W_misf_G6 [cytoplasm] | several | - | - | -
YGL156W_COPII_ERGL_sec_Sec13p_Sec31p_Sec16p_Sed4p_Sec5p_Sec17p_complex: YGL156W_COPII_common_ERGLA_Sec12p_Sar1p_Sec23p_Sec24p_Erv29p COPII formation | YGL156W_COP_coated [endoplasmic reticulum] => YGL156W_COP_coated [cytoplasm] | several | - | - | -
YGL156W_COPII_ERGL_sec_Ypt1p_Uso1p_bug1p_Bet3p_Bet5p_Trs20p_Trs23p_Trs31p_Trs33p_complex: YGL156W_COPII_common_ERGLA_Ypt1p_Uso1p_bug1p_Bet3p_Bet5p_Trs20p_Trs23p_Trs31p_Trs33p COPII fusion | H2O [cytoplasm] + GTP [cytoplasm] + YGL156W_COP_coated [cytoplasm] => H+ [cytoplasm] + phosphate [cytoplasm] + GDP [cytoplasm] + YGL156W [Golgi] | several | - | - | -
YGL156W_CPYI_sec_Gga1p_Gga2p_Arf1p_Apl4p_Apl2p_Apm1p_Aps1p_Chc1p_Clc1p_Pep12p_Vps45p_Vps5p_Swa2p_complex: YGL156W mature CPYI Gga1p Gga2p Arf1p Apl4p Apl2p Apm1p Aps1p Chc1p Clc1p Pep12p Vps45p Vps5p Swa2p | 4 H2O [cytoplasm] + 4 GTP [cytoplasm] + YGL156W_mature [Golgi] => 4 H+ [cytoplasm] + 4 phosphate [cytoplasm] + 4 GDP [cytoplasm] + YGL156W_mature_CPY_G1 [vacuole] | several | - | - | -
YGL156W_CPYII_sec_Vps4p_Vps27p_Apl6p_Aps3p_Apm3p_Apl5p_Vam3p_complex: YGL156W mature CPYII Vps4p Vps27p Apl6p Aps3p Apm3p Apl5p Vam3p | H2O [cytoplasm] + ATP [cytoplasm] + YGL156W_mature_CPY_G1 [vacuole] => H+ [cytoplasm] + phosphate [cytoplasm] + ADP [cytoplasm] + YGL156W_folding [vacuole] | several | - | - | -
r_4245_complex_formation | 4 YGL156W_folding [vacuole] => r_4245_complex [cytoplasm] | several | - | - | -
r_4246_complex_formation | 4 YGL156W_folding [vacuole] => r_4246_complex [cytoplasm] | several | - | - | -
YGL167C_Post_translation_PSTA_sec_BIP_NEFS_complex | 24 H2O [cytoplasm] + 24 ATP [cytoplasm] + YGL167C_translocate_3 [cytoplasm] => 24 H+ [cytoplasm] + 24 phosphate [cytoplasm] + 24 ADP [cytoplasm] + YGL167C [endoplasmic reticulum] | several | - | - | -
YGL167C_ERADL_sec_Sbh1p_Sss1p_Ssh1p_Cdc48p_Ubx2p_Ufd1p_Npl4p_complex: YGL167C_Survaliancecplx formation of misfoled protein_Yos9p_Hrd1p_Hrd3p | 8 Ubiquitin_for_Transfer [cytoplasm] + YGL167C_misf_G5 [endoplasmic reticulum] => 8 Ubiquitin [cytoplasm] + YGL167C_misf_G6 [cytoplasm] | several | - | - | -
YGL167C_COPII_ERGL_sec_Sec13p_Sec31p_Sec16p_Sed4p_Sec5p_Sec17p_complex: YGL167C_COPII_common_ERGLA_Sec12p_Sar1p_Sec23p_Sec24p_Erv29p COPII formation | YGL167C_COP_coated [endoplasmic reticulum] => YGL167C_COP_coated [cytoplasm] | several | - | - | -
YGL167C_COPII_ERGL_sec_Ypt1p_Uso1p_bug1p_Bet3p_Bet5p_Trs20p_Trs23p_Trs31p_Trs33p_complex: YGL167C_COPII_common_ERGLA_Ypt1p_Uso1p_bug1p_Bet3p_Bet5p_Trs20p_Trs23p_Trs31p_Trs33p COPII fusion | H2O [cytoplasm] + GTP [cytoplasm] + YGL167C_COP_coated [cytoplasm] => H+ [cytoplasm] + phosphate [cytoplasm] + GDP [cytoplasm] + YGL167C [Golgi] | several | - | - | -
YGL167C_transportFromGolgiToOthercompartment: YGL167C mature transportFromGolgiToOthercompartment | YGL167C_mature [Golgi] => YGL167C_folding [Golgi membrane] | several | - | - | -
r_4238_complex_formation | YGL167C_folding [Golgi membrane] => r_4238_complex [cytoplasm] | several | - | - | -
YGL186C_Post_translation_PSTA_sec_BIP_NEFS_complex | 15 H2O [cytoplasm] + 15 ATP [cytoplasm] + YGL186C_translocate_3 [cytoplasm] => 15 H+ [cytoplasm] + 15 phosphate [cytoplasm] + 15 ADP [cytoplasm] + YGL186C [endoplasmic reticulum] | several | - | - | -
YGL186C_ERADL_sec_Sbh1p_Sss1p_Ssh1p_Cdc48p_Ubx2p_Ufd1p_Npl4p_complex: YGL186C_Survaliancecplx formation of misfoled protein_Yos9p_Hrd1p_Hrd3p | 8 Ubiquitin_for_Transfer [cytoplasm] + YGL186C_misf_G5 [endoplasmic reticulum] => 8 Ubiquitin [cytoplasm] + YGL186C_misf_G6 [cytoplasm] | several | - | - | -
YGL186C_COPII_ERGL_sec_Sec13p_Sec31p_Sec16p_Sed4p_Sec5p_Sec17p_complex: YGL186C_COPII_common_ERGLA_Sec12p_Sar1p_Sec23p_Sec24p_Erv29p COPII formation | YGL186C_COP_coated [endoplasmic reticulum] => YGL186C_COP_coated [cytoplasm] | several | - | - | -
YGL186C_COPII_ERGL_sec_Ypt1p_Uso1p_bug1p_Bet3p_Bet5p_Trs20p_Trs23p_Trs31p_Trs33p_complex: YGL186C_COPII_common_ERGLA_Ypt1p_Uso1p_bug1p_Bet3p_Bet5p_Trs20p_Trs23p_Trs31p_Trs33p COPII fusion | H2O [cytoplasm] + GTP [cytoplasm] + YGL186C_COP_coated [cytoplasm] => H+ [cytoplasm] + phosphate [cytoplasm] + GDP [cytoplasm] + YGL186C [Golgi] | several | - | - | -
YGL186C_LDSV_sec_Arf1p_Sec3p_Sec5p_Sec6p_Sec8p_Sec10p_Sec15p_Exo70p_Exo84p_Sec4p_Chc1p_Clc1p_complex: YGL186C mature LDSV Arf1p Sec3p Sec5p Sec6p Sec8p Sec10p Sec15p Exo70p Exo84p Sec4p Chc1p Clc1p | H2O [cytoplasm] + GTP [cytoplasm] + YGL186C_mature [Golgi] => H+ [cytoplasm] + phosphate [cytoplasm] + GDP [cytoplasm] + YGL186C_folding [cell envelope] | several | - | - | -
r_1108_4_complex_formation | YGL186C_folding [cell envelope] => r_1108_4_complex [cytoplasm] | several | - | - | -
r_1133_4_complex_formation | YGL186C_folding [cell envelope] => r_1133_4_complex [cytoplasm] | several | - | - | -
r_1176_4_fwd_complex_formation | YGL186C_folding [cell envelope] => r_1176_4_fwd_complex [cytoplasm] | several | - | - | -
r_1176_4_rvs_complex_formation | YGL186C_folding [cell envelope] => r_1176_4_rvs_complex [cytoplasm] | several | - | - | -
r_1253_fwd_complex_formation | YGL186C_folding [cell envelope] => r_1253_fwd_complex [cytoplasm] | several | - | - | -
r_1253_rvs_complex_formation | YGL186C_folding [cell envelope] => r_1253_rvs_complex [cytoplasm] | several | - | - | -
YGL187C_importing_m: Importing YGL187C into m | YGL187C_peptide [cytoplasm] => YGL187C_peptide [mitochondrion] | several | - | - | -
YGL187C_subunit_export_m: export YGL187C subunit from m | YGL187C_subunit [mitochondrion] => YGL187C_subunit [cytoplasm] | several | - | - | -
YGL191W_importing_m: Importing YGL191W into m | YGL191W_peptide [cytoplasm] => YGL191W_peptide [mitochondrion] | several | - | - | -
YGL191W_subunit_export_m: export YGL191W subunit from m | YGL191W_subunit [mitochondrion] => YGL191W_subunit [cytoplasm] | several | - | - | -
YGL205W_importing_p: Importing YGL205W into p | YGL205W_peptide [cytoplasm] => YGL205W_peptide [peroxisome] | several | - | - | -
YGL205W_subunit_export_p: export YGL205W subunit from p | YGL205W_subunit [peroxisome] => YGL205W_subunit [cytoplasm] | several | - | - | -
YGL225W_Post_translation_PSTA_sec_BIP_NEFS_complex | 8 H2O [cytoplasm] + 8 ATP [cytoplasm] + YGL225W_translocate_3 [cytoplasm] => 8 H+ [cytoplasm] + 8 phosphate [cytoplasm] + 8 ADP [cytoplasm] + YGL225W [endoplasmic reticulum] | several | - | - | -
YGL225W_ERADL_sec_Sbh1p_Sss1p_Ssh1p_Cdc48p_Ubx2p_Ufd1p_Npl4p_complex: YGL225W_M9_Survaliancecplx formation of misfoled protein_Yos9p_Hrd1p_Hrd3p | 8 Ubiquitin_for_Transfer [cytoplasm] + YGL225W_M9_misf_G5 [endoplasmic reticulum] => 8 Ubiquitin [cytoplasm] + YGL225W_M9_misf_G6 [cytoplasm] | several | - | - | -
YGL225W_ERAD7A_sec_Dsk2p_Rad23p_Png1p_Uba1p_complex: YGL225W M9 ERAD sec Dsk2p Rad23p Png1p Uba1p complex | YGL225W_M9_misf_G6 [cytoplasm] => 8 N-acetyl-alpha-D-glucosamine 1-phosphate [cytoplasm] + 28 D-mannose [endoplasmic reticulum] + YGL225W_misfolding [cytoplasm] | several | - | - | -
YGL225W_COPII_ERGL_sec_Sec13p_Sec31p_Sec16p_Sed4p_Sec5p_Sec17p_complex: YGL225W_M8_COPII_common_ERGLA_Sec12p_Sar1p_Sec23p_Sec24p_Erv29p COPII formation | YGL225W_M8_COP_coated [endoplasmic reticulum] => YGL225W_M8_COP_coated [cytoplasm] | several | - | - | -
YGL225W_COPII_ERGL_sec_Ypt1p_Uso1p_bug1p_Bet3p_Bet5p_Trs20p_Trs23p_Trs31p_Trs33p_complex: YGL225W_M8_COPII_common_ERGLA_Ypt1p_Uso1p_bug1p_Bet3p_Bet5p_Trs20p_Trs23p_Trs31p_Trs33p COPII fusion | H2O [cytoplasm] + GTP [cytoplasm] + YGL225W_M8_COP_coated [cytoplasm] => H+ [cytoplasm] + phosphate [cytoplasm] + GDP [cytoplasm] + YGL225W_M8 [Golgi] | several | - | - | -
YGL225W_transportFromGolgiToOthercompartment: YGL225W M8 GNG G4 mature transportFromGolgiToOthercompartment | YGL225W_M8_GNG_G4_mature [Golgi] => YGL225W_folding [Golgi membrane] | several | - | - | -
r_1165_complex_formation | 2 YGL225W_folding [Golgi membrane] => r_1165_complex [cytoplasm] | several | - | - | -
r_1803_fwd_complex_formation | 2 YGL225W_folding [Golgi membrane] => r_1803_fwd_complex [cytoplasm] | several | - | - | -
r_1803_rvs_complex_formation | 2 YGL225W_folding [Golgi membrane] => r_1803_rvs_complex [cytoplasm] | several | - | - | -
YGL253W_importing_n: Importing YGL253W into n | YGL253W_peptide [cytoplasm] => YGL253W_peptide [nucleus] | several | - | - | -
YGL253W_subunit_export_n: export YGL253W subunit from n | YGL253W_subunit [nucleus] => YGL253W_subunit [cytoplasm] | several | - | - | -
YGL255W_Post_translation_PSTA_sec_BIP_NEFS_complex | 9 H2O [cytoplasm] + 9 ATP [cytoplasm] + YGL255W_translocate_3 [cytoplasm] => 9 H+ [cytoplasm] + 9 phosphate [cytoplasm] + 9 ADP [cytoplasm] + YGL255W [endoplasmic reticulum] | several | - | - | -
YGL255W_ERADL_sec_Sbh1p_Sss1p_Ssh1p_Cdc48p_Ubx2p_Ufd1p_Npl4p_complex: YGL255W_Survaliancecplx formation of misfoled protein_Yos9p_Hrd1p_Hrd3p | 8 Ubiquitin_for_Transfer [cytoplasm] + YGL255W_misf_G5 [endoplasmic reticulum] => 8 Ubiquitin [cytoplasm] + YGL255W_misf_G6 [cytoplasm] | several | - | - | -
YGL255W_COPII_ERGL_sec_Sec13p_Sec31p_Sec16p_Sed4p_Sec5p_Sec17p_complex: YGL255W_COPII_common_ERGLA_Sec12p_Sar1p_Sec23p_Sec24p_Erv29p COPII formation | YGL255W_COP_coated [endoplasmic reticulum] => YGL255W_COP_coated [cytoplasm] | several | - | - | -
YGL255W_COPII_ERGL_sec_Ypt1p_Uso1p_bug1p_Bet3p_Bet5p_Trs20p_Trs23p_Trs31p_Trs33p_complex: YGL255W_COPII_common_ERGLA_Ypt1p_Uso1p_bug1p_Bet3p_Bet5p_Trs20p_Trs23p_Trs31p_Trs33p COPII fusion | H2O [cytoplasm] + GTP [cytoplasm] + YGL255W_COP_coated [cytoplasm] => H+ [cytoplasm] + phosphate [cytoplasm] + GDP [cytoplasm] + YGL255W [Golgi] | several | - | - | -
YGL255W_LDSV_sec_Arf1p_Sec3p_Sec5p_Sec6p_Sec8p_Sec10p_Sec15p_Exo70p_Exo84p_Sec4p_Chc1p_Clc1p_complex: YGL255W mature LDSV Arf1p Sec3p Sec5p Sec6p Sec8p Sec10p Sec15p Exo70p Exo84p Sec4p Chc1p Clc1p | H2O [cytoplasm] + GTP [cytoplasm] + YGL255W_mature [Golgi] => H+ [cytoplasm] + phosphate [cytoplasm] + GDP [cytoplasm] + YGL255W_folding [cell envelope] | several | - | - | -
r_4591_1_fwd_complex_formation | YGL255W_folding [cell envelope] => r_4591_1_fwd_complex [cytoplasm] | several | - | - | -
r_4591_1_rvs_complex_formation | YGL255W_folding [cell envelope] => r_4591_1_rvs_complex [cytoplasm] | several | - | - | -
YGL256W_importing_m: Importing YGL256W into m | YGL256W_peptide [cytoplasm] => YGL256W_peptide [mitochondrion] | several | - | - | -
YGL256W_subunit_export_m: export YGL256W subunit from m | YGL256W_subunit [mitochondrion] => YGL256W_subunit [cytoplasm] | several | - | - | -
YGR010W_importing_n: Importing YGR010W into n | YGR010W_peptide [cytoplasm] => YGR010W_peptide [nucleus] | several | - | - | -
YGR010W_subunit_export_n: export YGR010W subunit from n | YGR010W_subunit [nucleus] => YGR010W_subunit [cytoplasm] | several | - | - | -
YGR012W_importing_m: Importing YGR012W into m | YGR012W_peptide [cytoplasm] => YGR012W_peptide [mitochondrion] | several | - | - | -
YGR012W_subunit_export_m: export YGR012W subunit from m | YGR012W_subunit [mitochondrion] => YGR012W_subunit [cytoplasm] | several | - | - | -
YGR020C_Post_translation_PSTA_sec_BIP_NEFS_complex | 3 H2O [cytoplasm] + 3 ATP [cytoplasm] + YGR020C_translocate_3 [cytoplasm] => 3 H+ [cytoplasm] + 3 phosphate [cytoplasm] + 3 ADP [cytoplasm] + YGR020C [endoplasmic reticulum] | several | - | - | -
YGR020C_ERADL_sec_Sbh1p_Sss1p_Ssh1p_Cdc48p_Ubx2p_Ufd1p_Npl4p_complex: YGR020C_Survaliancecplx formation of misfoled protein_Yos9p_Hrd1p_Hrd3p | 8 Ubiquitin_for_Transfer [cytoplasm] + YGR020C_misf_G5 [endoplasmic reticulum] => 8 Ubiquitin [cytoplasm] + YGR020C_misf_G6 [cytoplasm] | several | - | - | -
YGR020C_COPII_ERGL_sec_Sec13p_Sec31p_Sec16p_Sed4p_Sec5p_Sec17p_complex: YGR020C_COPII_common_ERGLA_Sec12p_Sar1p_Sec23p_Sec24p_Erv29p COPII formation | YGR020C_COP_coated [endoplasmic reticulum] => YGR020C_COP_coated [cytoplasm] | several | - | - | -
YGR020C_COPII_ERGL_sec_Ypt1p_Uso1p_bug1p_Bet3p_Bet5p_Trs20p_Trs23p_Trs31p_Trs33p_complex: YGR020C_COPII_common_ERGLA_Ypt1p_Uso1p_bug1p_Bet3p_Bet5p_Trs20p_Trs23p_Trs31p_Trs33p COPII fusion | H2O [cytoplasm] + GTP [cytoplasm] + YGR020C_COP_coated [cytoplasm] => H+ [cytoplasm] + phosphate [cytoplasm] + GDP [cytoplasm] + YGR020C [Golgi] | several | - | - | -
YGR020C_CPYI_sec_Gga1p_Gga2p_Arf1p_Apl4p_Apl2p_Apm1p_Aps1p_Chc1p_Clc1p_Pep12p_Vps45p_Vps5p_Swa2p_complex: YGR020C mature CPYI Gga1p Gga2p Arf1p Apl4p Apl2p Apm1p Aps1p Chc1p Clc1p Pep12p Vps45p Vps5p Swa2p | 4 H2O [cytoplasm] + 4 GTP [cytoplasm] + YGR020C_mature [Golgi] => 4 H+ [cytoplasm] + 4 phosphate [cytoplasm] + 4 GDP [cytoplasm] + YGR020C_mature_CPY_G1 [vacuole] | several | - | - | -
YGR020C_CPYII_sec_Vps4p_Vps27p_Apl6p_Aps3p_Apm3p_Apl5p_Vam3p_complex: YGR020C mature CPYII Vps4p Vps27p Apl6p Aps3p Apm3p Apl5p Vam3p | H2O [cytoplasm] + ATP [cytoplasm] + YGR020C_mature_CPY_G1 [vacuole] => H+ [cytoplasm] + phosphate [cytoplasm] + ADP [cytoplasm] + YGR020C_folding [vacuole] | several | - | - | -
YGR032W_Post_translation_PSTA_sec_BIP_NEFS_complex | 47 H2O [cytoplasm] + 47 ATP [cytoplasm] + YGR032W_translocate_3 [cytoplasm] => 47 H+ [cytoplasm] + 47 phosphate [cytoplasm] + 47 ADP [cytoplasm] + YGR032W [endoplasmic reticulum] | several | - | - | -
YGR032W_ERADL_sec_Sbh1p_Sss1p_Ssh1p_Cdc48p_Ubx2p_Ufd1p_Npl4p_complex: YGR032W_Survaliancecplx formation of misfoled protein_Yos9p_Hrd1p_Hrd3p | 8 Ubiquitin_for_Transfer [cytoplasm] + YGR032W_misf_G5 [endoplasmic reticulum] => 8 Ubiquitin [cytoplasm] + YGR032W_misf_G6 [cytoplasm] | several | - | - | -
YGR032W_COPII_ERGL_sec_Sec13p_Sec31p_Sec16p_Sed4p_Sec5p_Sec17p_complex: YGR032W_COPII_common_ERGLA_Sec12p_Sar1p_Sec23p_Sec24p_Erv29p COPII formation | YGR032W_COP_coated [endoplasmic reticulum] => YGR032W_COP_coated [cytoplasm] | several | - | - | -
YGR032W_COPII_ERGL_sec_Ypt1p_Uso1p_bug1p_Bet3p_Bet5p_Trs20p_Trs23p_Trs31p_Trs33p_complex: YGR032W_COPII_common_ERGLA_Ypt1p_Uso1p_bug1p_Bet3p_Bet5p_Trs20p_Trs23p_Trs31p_Trs33p COPII fusion | H2O [cytoplasm] + GTP [cytoplasm] + YGR032W_COP_coated [cytoplasm] => H+ [cytoplasm] + phosphate [cytoplasm] + GDP [cytoplasm] + YGR032W [Golgi] | several | - | - | -